Reactions with no subsystem in an organism or community that the file does not name (part 53 of 113)
Subsystem of modelKMX_hLF (edkerk/pcSecYeastSpecies), a genome-scale metabolic model of an organism or community that the file does not name. It holds 17128 reactions and 738 genes.

- KLMA 80302 folding => r 0063 fwd complex in the cytoplasm. r_0063_fwd_complex_formation, no gene assigned.
- KLMA 80302 folding => r 0063 rvs complex in the cytoplasm. r_0063_rvs_complex_formation, no gene assigned.
- KLMA 60382 folding => r 0064 complex in the cytoplasm. r_0064_complex_formation, no gene assigned.
- KLMA 30634 folding => r 0065 fwd complex in the cytoplasm. r_0065_fwd_complex_formation, no gene assigned.
- KLMA 30634 folding => r 0065 rvs complex in the cytoplasm. r_0065_rvs_complex_formation, no gene assigned.
- KLMA 80302 folding => r 0066 fwd complex in the cytoplasm. r_0066_fwd_complex_formation, no gene assigned.
- KLMA 80302 folding => r 0066 rvs complex in the cytoplasm. r_0066_rvs_complex_formation, no gene assigned.
- KLMA 70192 folding => r 0067 1 complex in the cytoplasm. r_0067_1_complex_formation, no gene assigned.
- KLMA 50631 folding => r 0068 complex in the cytoplasm. r_0068_complex_formation, no gene assigned.
- KLMA 10742 folding => r 0070 4 fwd complex in the cytoplasm. r_0070_4_fwd_complex_formation, no gene assigned.
- KLMA 10742 folding => r 0070 4 rvs complex in the cytoplasm. r_0070_4_rvs_complex_formation, no gene assigned.
- KLMA 20672 folding => r 0070 5 fwd complex in the cytoplasm. r_0070_5_fwd_complex_formation, no gene assigned.
- KLMA 20672 folding => r 0070 5 rvs complex in the cytoplasm. r_0070_5_rvs_complex_formation, no gene assigned.
- KLMA 60317 folding => r 0071 complex in the cytoplasm. r_0071_complex_formation, no gene assigned.
- KLMA 10683 folding => r 0072 fwd complex in the cytoplasm. r_0072_fwd_complex_formation, no gene assigned.
- KLMA 10683 folding => r 0072 rvs complex in the cytoplasm. r_0072_rvs_complex_formation, no gene assigned.
- KLMA 80066 folding => r 0073 complex in the cytoplasm. r_0073_complex_formation, no gene assigned.
- KLMA 70044 folding => r 0074 fwd complex in the cytoplasm. r_0074_fwd_complex_formation, no gene assigned.
- KLMA 70044 folding => r 0074 rvs complex in the cytoplasm. r_0074_rvs_complex_formation, no gene assigned.
- KLMA 50296 folding => r 0075 fwd complex in the cytoplasm. r_0075_fwd_complex_formation, no gene assigned.
- KLMA 50296 folding => r 0075 rvs complex in the cytoplasm. r_0075_rvs_complex_formation, no gene assigned.
- KLMA 30577 folding => r 0076 1 complex in the cytoplasm. r_0076_1_complex_formation, no gene assigned.
- KLMA 40310 folding => r 0076 2 complex in the cytoplasm. r_0076_2_complex_formation, no gene assigned.
- KLMA 70044 folding => r 0077 fwd complex in the cytoplasm. r_0077_fwd_complex_formation, no gene assigned.
- KLMA 70044 folding => r 0077 rvs complex in the cytoplasm. r_0077_rvs_complex_formation, no gene assigned.
- KLMA 70044 folding => r 0078 fwd complex in the cytoplasm. r_0078_fwd_complex_formation, no gene assigned.
- KLMA 70044 folding => r 0078 rvs complex in the cytoplasm. r_0078_rvs_complex_formation, no gene assigned.
- KLMA 40133 folding => r 0079 complex in the cytoplasm. r_0079_complex_formation, no gene assigned.
- KLMA 40388 folding => r 0080 fwd complex in the cytoplasm. r_0080_fwd_complex_formation, no gene assigned.
- KLMA 40388 folding => r 0080 rvs complex in the cytoplasm. r_0080_rvs_complex_formation, no gene assigned.
- KLMA 60412 folding => r 0081 complex in the cytoplasm. r_0081_complex_formation, no gene assigned.
- KLMA 70044 folding => r 0082 fwd complex in the cytoplasm. r_0082_fwd_complex_formation, no gene assigned.
- KLMA 70044 folding => r 0082 rvs complex in the cytoplasm. r_0082_rvs_complex_formation, no gene assigned.
- KLMA 70082 folding => r 0083 complex in the cytoplasm. r_0083_complex_formation, no gene assigned.
- KLMA 60412 folding => r 0084 complex in the cytoplasm. r_0084_complex_formation, no gene assigned.
- KLMA 70034 folding => r 0085 fwd complex in the cytoplasm. r_0085_fwd_complex_formation, no gene assigned.
- KLMA 70034 folding => r 0085 rvs complex in the cytoplasm. r_0085_rvs_complex_formation, no gene assigned.
- KLMA 50384 folding => r 0086 fwd complex in the cytoplasm. r_0086_fwd_complex_formation, no gene assigned.
- KLMA 50384 folding => r 0086 rvs complex in the cytoplasm. r_0086_rvs_complex_formation, no gene assigned.
- KLMA 30086 folding => r 0087 fwd complex in the cytoplasm. r_0087_fwd_complex_formation, no gene assigned.
- KLMA 30086 folding => r 0087 rvs complex in the cytoplasm. r_0087_rvs_complex_formation, no gene assigned.
- KLMA 50258 folding => r 0088 1 complex in the cytoplasm. r_0088_1_complex_formation, no gene assigned.
- KLMA 50193 folding => r 0088 2 complex in the cytoplasm. r_0088_2_complex_formation, no gene assigned.
- KLMA 50193 folding => r 0089 1 complex in the cytoplasm. r_0089_1_complex_formation, no gene assigned.
- KLMA 80153 folding => r 0089 2 complex in the cytoplasm. r_0089_2_complex_formation, no gene assigned.
- KLMA 70159 folding => r 0089 3 complex in the cytoplasm. r_0089_3_complex_formation, no gene assigned.
- KLMA 70044 folding => r 0091 fwd complex in the cytoplasm. r_0091_fwd_complex_formation, no gene assigned.
- KLMA 70044 folding => r 0091 rvs complex in the cytoplasm. r_0091_rvs_complex_formation, no gene assigned.
- KLMA 20332 folding => r 0092 fwd complex in the cytoplasm. r_0092_fwd_complex_formation, no gene assigned.
- KLMA 20332 folding => r 0092 rvs complex in the cytoplasm. r_0092_rvs_complex_formation, no gene assigned.
- KLMA 20331 folding => r 0093 fwd complex in the cytoplasm. r_0093_fwd_complex_formation, no gene assigned.
- KLMA 20331 folding => r 0093 rvs complex in the cytoplasm. r_0093_rvs_complex_formation, no gene assigned.
- KLMA 20333 folding => r 0094 complex in the cytoplasm. r_0094_complex_formation, no gene assigned.
- KLMA 30009 folding => r 0095 complex in the cytoplasm. r_0095_complex_formation, no gene assigned.
- KLMA 20050 folding => r 0101 complex in the cytoplasm. r_0101_complex_formation, no gene assigned.
- KLMA 40472 folding => r 0102 fwd complex in the cytoplasm. r_0102_fwd_complex_formation, no gene assigned.
- KLMA 40472 folding => r 0102 rvs complex in the cytoplasm. r_0102_rvs_complex_formation, no gene assigned.
- KLMA 30011 folding => r 0103 complex in the cytoplasm. r_0103_complex_formation, no gene assigned.
- KLMA 30011 folding => r 0104 complex in the cytoplasm. r_0104_complex_formation, no gene assigned.
- KLMA 80317 folding => r 0106 1 complex in the cytoplasm. r_0106_1_complex_formation, no gene assigned.
- KLMA 20023 folding => r 0106 2 complex in the cytoplasm. r_0106_2_complex_formation, no gene assigned.
- KLMA 20074 folding => r 0106 3 complex in the cytoplasm. r_0106_3_complex_formation, no gene assigned.
- KLMA 20023 folding => r 0107 complex in the cytoplasm. r_0107_complex_formation, no gene assigned.
- KLMA 60412 folding => r 0108 complex in the cytoplasm. r_0108_complex_formation, no gene assigned.
- KLMA 80317 folding => r 0109 1 complex in the cytoplasm. r_0109_1_complex_formation, no gene assigned.
- KLMA 20023 folding => r 0109 2 complex in the cytoplasm. r_0109_2_complex_formation, no gene assigned.
- KLMA 20074 folding => r 0109 3 complex in the cytoplasm. r_0109_3_complex_formation, no gene assigned.
- KLMA 30370 folding => r 0110 complex in the cytoplasm. r_0110_complex_formation, no gene assigned.
- KLMA 40105 folding => r 0111 3 complex in the cytoplasm. r_0111_3_complex_formation, no gene assigned.
- KLMA 20643 folding => r 0114 complex in the cytoplasm. r_0114_complex_formation, no gene assigned.
- KLMA 20332 folding => r 0115 fwd complex in the cytoplasm. r_0115_fwd_complex_formation, no gene assigned.
- KLMA 20332 folding => r 0115 rvs complex in the cytoplasm. r_0115_rvs_complex_formation, no gene assigned.
- KLMA 60412 folding => r 0117 complex in the cytoplasm. r_0117_complex_formation, no gene assigned.
- KLMA 20768 folding => r 0118 complex in the cytoplasm. r_0118_complex_formation, no gene assigned.
- KLMA 80026 folding => r 0119 fwd complex in the cytoplasm. r_0119_fwd_complex_formation, no gene assigned.
- KLMA 80026 folding => r 0119 rvs complex in the cytoplasm. r_0119_rvs_complex_formation, no gene assigned.
- KLMA 60481 folding => r 0124 complex in the cytoplasm. r_0124_complex_formation, no gene assigned.
- KLMA 20042 folding => r 0128 complex in the cytoplasm. r_0128_complex_formation, no gene assigned.
- KLMA 30018 folding => r 0133 1 fwd complex in the cytoplasm. r_0133_1_fwd_complex_formation, no gene assigned.
- KLMA 30018 folding => r 0133 1 rvs complex in the cytoplasm. r_0133_1_rvs_complex_formation, no gene assigned.
- KLMA 60481 folding => r 0133 2 fwd complex in the cytoplasm. r_0133_2_fwd_complex_formation, no gene assigned.
- KLMA 60481 folding => r 0133 2 rvs complex in the cytoplasm. r_0133_2_rvs_complex_formation, no gene assigned.
- KLMA 50419 folding => r 0134 2 complex in the cytoplasm. r_0134_2_complex_formation, no gene assigned.
- KLMA 70179 folding => r 0135 complex in the cytoplasm. r_0135_complex_formation, no gene assigned.
- KLMA 70179 folding => r 0136 1 fwd complex in the cytoplasm. r_0136_1_fwd_complex_formation, no gene assigned.
- KLMA 70179 folding => r 0136 1 rvs complex in the cytoplasm. r_0136_1_rvs_complex_formation, no gene assigned.
- KLMA 30602 folding => r 0137 1 fwd complex in the cytoplasm. r_0137_1_fwd_complex_formation, no gene assigned.
- KLMA 30602 folding => r 0137 1 rvs complex in the cytoplasm. r_0137_1_rvs_complex_formation, no gene assigned.
- KLMA 50533 folding => r 0137 2 fwd complex in the cytoplasm. r_0137_2_fwd_complex_formation, no gene assigned.
- KLMA 50533 folding => r 0137 2 rvs complex in the cytoplasm. r_0137_2_rvs_complex_formation, no gene assigned.
- KLMA 30602 folding => r 0139 1 fwd complex in the cytoplasm. r_0139_1_fwd_complex_formation, no gene assigned.
- KLMA 30602 folding => r 0139 1 rvs complex in the cytoplasm. r_0139_1_rvs_complex_formation, no gene assigned.
- KLMA 50533 folding => r 0139 2 fwd complex in the cytoplasm. r_0139_2_fwd_complex_formation, no gene assigned.
- KLMA 50533 folding => r 0139 2 rvs complex in the cytoplasm. r_0139_2_rvs_complex_formation, no gene assigned.
- KLMA 50016 folding => r 0142 1 fwd complex in the cytoplasm. r_0142_1_fwd_complex_formation, no gene assigned.
- KLMA 50016 folding => r 0142 1 rvs complex in the cytoplasm. r_0142_1_rvs_complex_formation, no gene assigned.
- KLMA 50017 folding => r 0142 2 fwd complex in the cytoplasm. r_0142_2_fwd_complex_formation, no gene assigned.
- KLMA 50017 folding => r 0142 2 rvs complex in the cytoplasm. r_0142_2_rvs_complex_formation, no gene assigned.
- KLMA 50016 folding => r 0143 1 fwd complex in the cytoplasm. r_0143_1_fwd_complex_formation, no gene assigned.
- KLMA 50016 folding => r 0143 1 rvs complex in the cytoplasm. r_0143_1_rvs_complex_formation, no gene assigned.
- KLMA 50017 folding => r 0143 2 fwd complex in the cytoplasm. r_0143_2_fwd_complex_formation, no gene assigned.
- KLMA 50017 folding => r 0143 2 rvs complex in the cytoplasm. r_0143_2_rvs_complex_formation, no gene assigned.
- KLMA 70102 folding => r 0147 2 complex in the cytoplasm. r_0147_2_complex_formation, no gene assigned.
- KLMA 30314 folding => r 0148 3 complex in the cytoplasm. r_0148_3_complex_formation, no gene assigned.
- KLMA 50575 folding => r 0149 complex in the cytoplasm. r_0149_complex_formation, no gene assigned.
- KLMA 70102 folding => r 0150 2 complex in the cytoplasm. r_0150_2_complex_formation, no gene assigned.
- KLMA 80017 folding => r 0151 1 fwd complex in the cytoplasm. r_0151_1_fwd_complex_formation, no gene assigned.
- KLMA 80017 folding => r 0151 1 rvs complex in the cytoplasm. r_0151_1_rvs_complex_formation, no gene assigned.
- KLMA 80018 folding => r 0151 2 fwd complex in the cytoplasm. r_0151_2_fwd_complex_formation, no gene assigned.
- KLMA 80018 folding => r 0151 2 rvs complex in the cytoplasm. r_0151_2_rvs_complex_formation, no gene assigned.
- KLMA 50129 folding => r 0152 complex in the cytoplasm. r_0152_complex_formation, no gene assigned.
- KLMA 50389 folding => r 0153 1 complex in the cytoplasm. r_0153_1_complex_formation, no gene assigned.
- KLMA 60227 folding => r 0153 2 complex in the cytoplasm. r_0153_2_complex_formation, no gene assigned.
- KLMA 60260 folding => r 0154 fwd complex in the cytoplasm. r_0154_fwd_complex_formation, no gene assigned.
- KLMA 60260 folding => r 0154 rvs complex in the cytoplasm. r_0154_rvs_complex_formation, no gene assigned.
- KLMA 70370 folding => r 0155 complex in the cytoplasm. r_0155_complex_formation, no gene assigned.
- KLMA 50536 folding => r 0156 fwd complex in the cytoplasm. r_0156_fwd_complex_formation, no gene assigned.
- KLMA 50536 folding => r 0156 rvs complex in the cytoplasm. r_0156_rvs_complex_formation, no gene assigned.
- KLMA 50536 folding => r 0157 fwd complex in the cytoplasm. r_0157_fwd_complex_formation, no gene assigned.
- KLMA 50536 folding => r 0157 rvs complex in the cytoplasm. r_0157_rvs_complex_formation, no gene assigned.
- KLMA 20473 folding => r 0158 fwd complex in the cytoplasm. r_0158_fwd_complex_formation, no gene assigned.
- KLMA 20473 folding => r 0158 rvs complex in the cytoplasm. r_0158_rvs_complex_formation, no gene assigned.
- KLMA 80302 folding => r 0159 fwd complex in the cytoplasm. r_0159_fwd_complex_formation, no gene assigned.
- KLMA 80302 folding => r 0159 rvs complex in the cytoplasm. r_0159_rvs_complex_formation, no gene assigned.
- KLMA 40388 folding => r 0160 complex in the cytoplasm. r_0160_complex_formation, no gene assigned.
- KLMA 60452 folding => r 0161 1 complex in the cytoplasm. r_0161_1_complex_formation, no gene assigned.
- KLMA 60019 folding => r 0161 2 complex in the cytoplasm. r_0161_2_complex_formation, no gene assigned.
- KLMA 50082 folding => r 0162 complex in the cytoplasm. r_0162_complex_formation, no gene assigned.
- KLMA 50419 folding => r 0163 2 complex in the cytoplasm. r_0163_2_complex_formation, no gene assigned.
- KLMA 60452 folding => r 0164 complex in the cytoplasm. r_0164_complex_formation, no gene assigned.
- KLMA 40388 folding => r 0165 fwd complex in the cytoplasm. r_0165_fwd_complex_formation, no gene assigned.
- KLMA 40388 folding => r 0165 rvs complex in the cytoplasm. r_0165_rvs_complex_formation, no gene assigned.
- KLMA 10464 folding => r 0166 1 fwd complex in the cytoplasm. r_0166_1_fwd_complex_formation, no gene assigned.
- KLMA 10464 folding => r 0166 1 rvs complex in the cytoplasm. r_0166_1_rvs_complex_formation, no gene assigned.
- KLMA 20781 folding => r 0166 2 fwd complex in the cytoplasm. r_0166_2_fwd_complex_formation, no gene assigned.
- KLMA 20781 folding => r 0166 2 rvs complex in the cytoplasm. r_0166_2_rvs_complex_formation, no gene assigned.
- KLMA 40153 folding => r 0166 4 fwd complex in the cytoplasm. r_0166_4_fwd_complex_formation, no gene assigned.
- KLMA 40153 folding => r 0166 4 rvs complex in the cytoplasm. r_0166_4_rvs_complex_formation, no gene assigned.
- KLMA 50315 folding => r 0167 1 fwd complex in the cytoplasm. r_0167_1_fwd_complex_formation, no gene assigned.
- KLMA 50315 folding => r 0167 1 rvs complex in the cytoplasm. r_0167_1_rvs_complex_formation, no gene assigned.
- KLMA 50315 folding => r 0168 1 fwd complex in the cytoplasm. r_0168_1_fwd_complex_formation, no gene assigned.
- KLMA 50315 folding => r 0168 1 rvs complex in the cytoplasm. r_0168_1_rvs_complex_formation, no gene assigned.
- KLMA 60279 folding => r 0172 complex in the cytoplasm. r_0172_complex_formation, no gene assigned.
- KLMA 50471 folding + KLMA 40494 folding => r 0173 complex in the cytoplasm. r_0173_complex_formation, no gene assigned.
- KLMA 70271 folding => r 0174 fwd complex in the cytoplasm. r_0174_fwd_complex_formation, no gene assigned.
- KLMA 70271 folding => r 0174 rvs complex in the cytoplasm. r_0174_rvs_complex_formation, no gene assigned.
- KLMA 60383 folding => r 0178 fwd complex in the cytoplasm. r_0178_fwd_complex_formation, no gene assigned.
- KLMA 60383 folding => r 0178 rvs complex in the cytoplasm. r_0178_rvs_complex_formation, no gene assigned.
- KLMA 60029 folding => r 0179 1 complex in the cytoplasm. r_0179_1_complex_formation, no gene assigned.
- KLMA 60029 folding => r 0180 1 complex in the cytoplasm. r_0180_1_complex_formation, no gene assigned.
- KLMA 30088 folding => r 0181 1 complex in the cytoplasm. r_0181_1_complex_formation, no gene assigned.
- KLMA 70312 folding => r 0181 2 complex in the cytoplasm. r_0181_2_complex_formation, no gene assigned.
- KLMA 60029 folding => r 0185 1 complex in the cytoplasm. r_0185_1_complex_formation, no gene assigned.
- KLMA 60029 folding => r 0186 1 complex in the cytoplasm. r_0186_1_complex_formation, no gene assigned.
- KLMA 60029 folding => r 0187 1 complex in the cytoplasm. r_0187_1_complex_formation, no gene assigned.
- KLMA 60029 folding => r 0188 1 complex in the cytoplasm. r_0188_1_complex_formation, no gene assigned.
- KLMA 60029 folding => r 0189 1 complex in the cytoplasm. r_0189_1_complex_formation, no gene assigned.
- KLMA 40526 folding => r 0190 1 complex in the cytoplasm. r_0190_1_complex_formation, no gene assigned.
- KLMA 70219 folding => r 0190 2 complex in the cytoplasm. r_0190_2_complex_formation, no gene assigned.
- KLMA 40526 folding => r 0191 1 complex in the cytoplasm. r_0191_1_complex_formation, no gene assigned.
- KLMA 70219 folding => r 0191 2 complex in the cytoplasm. r_0191_2_complex_formation, no gene assigned.
- KLMA 40526 folding => r 0192 1 fwd complex in the cytoplasm. r_0192_1_fwd_complex_formation, no gene assigned.
- KLMA 40526 folding => r 0192 1 rvs complex in the cytoplasm. r_0192_1_rvs_complex_formation, no gene assigned.
- KLMA 70219 folding => r 0192 2 fwd complex in the cytoplasm. r_0192_2_fwd_complex_formation, no gene assigned.
- KLMA 70219 folding => r 0192 2 rvs complex in the cytoplasm. r_0192_2_rvs_complex_formation, no gene assigned.
- KLMA 20796 folding => r 0192 3 fwd complex in the cytoplasm. r_0192_3_fwd_complex_formation, no gene assigned.
- KLMA 20796 folding => r 0192 3 rvs complex in the cytoplasm. r_0192_3_rvs_complex_formation, no gene assigned.
- KLMA 40526 folding => r 0193 1 fwd complex in the cytoplasm. r_0193_1_fwd_complex_formation, no gene assigned.
- KLMA 40526 folding => r 0193 1 rvs complex in the cytoplasm. r_0193_1_rvs_complex_formation, no gene assigned.
- KLMA 20796 folding => r 0193 2 fwd complex in the cytoplasm. r_0193_2_fwd_complex_formation, no gene assigned.
- KLMA 20796 folding => r 0193 2 rvs complex in the cytoplasm. r_0193_2_rvs_complex_formation, no gene assigned.
- KLMA 40526 folding => r 0194 complex in the cytoplasm. r_0194_complex_formation, no gene assigned.
- KLMA 40526 folding => r 0195 complex in the cytoplasm. r_0195_complex_formation, no gene assigned.
- KLMA 40526 folding => r 0197 complex in the cytoplasm. r_0197_complex_formation, no gene assigned.
- KLMA 60469 folding => r 0200 fwd complex in the cytoplasm. r_0200_fwd_complex_formation, no gene assigned.
- KLMA 60469 folding => r 0200 rvs complex in the cytoplasm. r_0200_rvs_complex_formation, no gene assigned.
- KLMA 60469 folding => r 0201 fwd complex in the cytoplasm. r_0201_fwd_complex_formation, no gene assigned.
- KLMA 60469 folding => r 0201 rvs complex in the cytoplasm. r_0201_rvs_complex_formation, no gene assigned.
- KLMA 60469 folding => r 0202 fwd complex in the cytoplasm. r_0202_fwd_complex_formation, no gene assigned.
- KLMA 60469 folding => r 0202 rvs complex in the cytoplasm. r_0202_rvs_complex_formation, no gene assigned.
- KLMA 60469 folding => r 0203 fwd complex in the cytoplasm. r_0203_fwd_complex_formation, no gene assigned.
- KLMA 60469 folding => r 0203 rvs complex in the cytoplasm. r_0203_rvs_complex_formation, no gene assigned.
- KLMA 40526 folding => r 0204 fwd complex in the cytoplasm. r_0204_fwd_complex_formation, no gene assigned.
- KLMA 40526 folding => r 0204 rvs complex in the cytoplasm. r_0204_rvs_complex_formation, no gene assigned.
- KLMA 40526 folding => r 0205 fwd complex in the cytoplasm. r_0205_fwd_complex_formation, no gene assigned.
- KLMA 40526 folding => r 0205 rvs complex in the cytoplasm. r_0205_rvs_complex_formation, no gene assigned.
- KLMA 40526 folding => r 0206 1 fwd complex in the cytoplasm. r_0206_1_fwd_complex_formation, no gene assigned.
- KLMA 40526 folding => r 0206 1 rvs complex in the cytoplasm. r_0206_1_rvs_complex_formation, no gene assigned.
- KLMA 70219 folding => r 0206 2 fwd complex in the cytoplasm. r_0206_2_fwd_complex_formation, no gene assigned.
- KLMA 70219 folding => r 0206 2 rvs complex in the cytoplasm. r_0206_2_rvs_complex_formation, no gene assigned.
- KLMA 40526 folding => r 0207 1 fwd complex in the cytoplasm. r_0207_1_fwd_complex_formation, no gene assigned.
- KLMA 40526 folding => r 0207 1 rvs complex in the cytoplasm. r_0207_1_rvs_complex_formation, no gene assigned.
- KLMA 70219 folding => r 0207 2 fwd complex in the cytoplasm. r_0207_2_fwd_complex_formation, no gene assigned.
- KLMA 70219 folding => r 0207 2 rvs complex in the cytoplasm. r_0207_2_rvs_complex_formation, no gene assigned.
- KLMA 70219 folding => r 0210 fwd complex in the cytoplasm. r_0210_fwd_complex_formation, no gene assigned.
- KLMA 70219 folding => r 0210 rvs complex in the cytoplasm. r_0210_rvs_complex_formation, no gene assigned.
- KLMA 70219 folding => r 0211 fwd complex in the cytoplasm. r_0211_fwd_complex_formation, no gene assigned.
- KLMA 70219 folding => r 0211 rvs complex in the cytoplasm. r_0211_rvs_complex_formation, no gene assigned.
- KLMA 40526 folding => r 0212 1 fwd complex in the cytoplasm. r_0212_1_fwd_complex_formation, no gene assigned.
- KLMA 40526 folding => r 0212 1 rvs complex in the cytoplasm. r_0212_1_rvs_complex_formation, no gene assigned.
- KLMA 70219 folding => r 0212 2 fwd complex in the cytoplasm. r_0212_2_fwd_complex_formation, no gene assigned.
- KLMA 70219 folding => r 0212 2 rvs complex in the cytoplasm. r_0212_2_rvs_complex_formation, no gene assigned.
- KLMA 70219 folding => r 0213 fwd complex in the cytoplasm. r_0213_fwd_complex_formation, no gene assigned.
- KLMA 70219 folding => r 0213 rvs complex in the cytoplasm. r_0213_rvs_complex_formation, no gene assigned.
- KLMA 40526 folding => r 0214 1 fwd complex in the cytoplasm. r_0214_1_fwd_complex_formation, no gene assigned.
- KLMA 40526 folding => r 0214 1 rvs complex in the cytoplasm. r_0214_1_rvs_complex_formation, no gene assigned.
- KLMA 70219 folding => r 0214 2 fwd complex in the cytoplasm. r_0214_2_fwd_complex_formation, no gene assigned.
- KLMA 70219 folding => r 0214 2 rvs complex in the cytoplasm. r_0214_2_rvs_complex_formation, no gene assigned.
- KLMA 40526 folding => r 0215 1 fwd complex in the cytoplasm. r_0215_1_fwd_complex_formation, no gene assigned.
- KLMA 40526 folding => r 0215 1 rvs complex in the cytoplasm. r_0215_1_rvs_complex_formation, no gene assigned.
- KLMA 70219 folding => r 0215 2 fwd complex in the cytoplasm. r_0215_2_fwd_complex_formation, no gene assigned.
- KLMA 70219 folding => r 0215 2 rvs complex in the cytoplasm. r_0215_2_rvs_complex_formation, no gene assigned.
- KLMA 40526 folding => r 0216 1 fwd complex in the cytoplasm. r_0216_1_fwd_complex_formation, no gene assigned.
- KLMA 40526 folding => r 0216 1 rvs complex in the cytoplasm. r_0216_1_rvs_complex_formation, no gene assigned.
- KLMA 70219 folding => r 0216 2 fwd complex in the cytoplasm. r_0216_2_fwd_complex_formation, no gene assigned.
- KLMA 70219 folding => r 0216 2 rvs complex in the cytoplasm. r_0216_2_rvs_complex_formation, no gene assigned.
- KLMA 40526 folding => r 0217 1 fwd complex in the cytoplasm. r_0217_1_fwd_complex_formation, no gene assigned.
- KLMA 40526 folding => r 0217 1 rvs complex in the cytoplasm. r_0217_1_rvs_complex_formation, no gene assigned.
- KLMA 70219 folding => r 0217 2 fwd complex in the cytoplasm. r_0217_2_fwd_complex_formation, no gene assigned.
- KLMA 70219 folding => r 0217 2 rvs complex in the cytoplasm. r_0217_2_rvs_complex_formation, no gene assigned.
- KLMA 40526 folding => r 0218 1 fwd complex in the cytoplasm. r_0218_1_fwd_complex_formation, no gene assigned.
- KLMA 40526 folding => r 0218 1 rvs complex in the cytoplasm. r_0218_1_rvs_complex_formation, no gene assigned.
- KLMA 70219 folding => r 0218 2 fwd complex in the cytoplasm. r_0218_2_fwd_complex_formation, no gene assigned.
- KLMA 70219 folding => r 0218 2 rvs complex in the cytoplasm. r_0218_2_rvs_complex_formation, no gene assigned.
- KLMA 40526 folding => r 0219 1 fwd complex in the cytoplasm. r_0219_1_fwd_complex_formation, no gene assigned.
- KLMA 40526 folding => r 0219 1 rvs complex in the cytoplasm. r_0219_1_rvs_complex_formation, no gene assigned.
- KLMA 70219 folding => r 0219 2 fwd complex in the cytoplasm. r_0219_2_fwd_complex_formation, no gene assigned.
- KLMA 70219 folding => r 0219 2 rvs complex in the cytoplasm. r_0219_2_rvs_complex_formation, no gene assigned.
- KLMA 40526 folding => r 0220 1 fwd complex in the cytoplasm. r_0220_1_fwd_complex_formation, no gene assigned.
- KLMA 40526 folding => r 0220 1 rvs complex in the cytoplasm. r_0220_1_rvs_complex_formation, no gene assigned.
- KLMA 70219 folding => r 0220 2 fwd complex in the cytoplasm. r_0220_2_fwd_complex_formation, no gene assigned.
- KLMA 70219 folding => r 0220 2 rvs complex in the cytoplasm. r_0220_2_rvs_complex_formation, no gene assigned.
- KLMA 40526 folding => r 0221 1 fwd complex in the cytoplasm. r_0221_1_fwd_complex_formation, no gene assigned.
- KLMA 40526 folding => r 0221 1 rvs complex in the cytoplasm. r_0221_1_rvs_complex_formation, no gene assigned.
- KLMA 70219 folding => r 0221 2 fwd complex in the cytoplasm. r_0221_2_fwd_complex_formation, no gene assigned.
- KLMA 70219 folding => r 0221 2 rvs complex in the cytoplasm. r_0221_2_rvs_complex_formation, no gene assigned.
- KLMA 40526 folding => r 0222 1 fwd complex in the cytoplasm. r_0222_1_fwd_complex_formation, no gene assigned.
- KLMA 40526 folding => r 0222 1 rvs complex in the cytoplasm. r_0222_1_rvs_complex_formation, no gene assigned.
- KLMA 70219 folding => r 0222 2 fwd complex in the cytoplasm. r_0222_2_fwd_complex_formation, no gene assigned.
- KLMA 70219 folding => r 0222 2 rvs complex in the cytoplasm. r_0222_2_rvs_complex_formation, no gene assigned.
- KLMA 40526 folding => r 0223 1 fwd complex in the cytoplasm. r_0223_1_fwd_complex_formation, no gene assigned.
- KLMA 40526 folding => r 0223 1 rvs complex in the cytoplasm. r_0223_1_rvs_complex_formation, no gene assigned.
- KLMA 70219 folding => r 0223 2 fwd complex in the cytoplasm. r_0223_2_fwd_complex_formation, no gene assigned.
- KLMA 70219 folding => r 0223 2 rvs complex in the cytoplasm. r_0223_2_rvs_complex_formation, no gene assigned.
- KLMA 40526 folding => r 0224 1 fwd complex in the cytoplasm. r_0224_1_fwd_complex_formation, no gene assigned.
- KLMA 40526 folding => r 0224 1 rvs complex in the cytoplasm. r_0224_1_rvs_complex_formation, no gene assigned.
- KLMA 70219 folding => r 0224 2 fwd complex in the cytoplasm. r_0224_2_fwd_complex_formation, no gene assigned.
- KLMA 70219 folding => r 0224 2 rvs complex in the cytoplasm. r_0224_2_rvs_complex_formation, no gene assigned.
- KLMA 40526 folding => r 0225 1 fwd complex in the cytoplasm. r_0225_1_fwd_complex_formation, no gene assigned.
- KLMA 40526 folding => r 0225 1 rvs complex in the cytoplasm. r_0225_1_rvs_complex_formation, no gene assigned.
- KLMA 70219 folding => r 0225 2 fwd complex in the cytoplasm. r_0225_2_fwd_complex_formation, no gene assigned.
- KLMA 70219 folding => r 0225 2 rvs complex in the cytoplasm. r_0225_2_rvs_complex_formation, no gene assigned.
- KLMA 40526 folding => r 0226 1 fwd complex in the cytoplasm. r_0226_1_fwd_complex_formation, no gene assigned.
- KLMA 40526 folding => r 0226 1 rvs complex in the cytoplasm. r_0226_1_rvs_complex_formation, no gene assigned.
- KLMA 70219 folding => r 0226 2 fwd complex in the cytoplasm. r_0226_2_fwd_complex_formation, no gene assigned.
- KLMA 70219 folding => r 0226 2 rvs complex in the cytoplasm. r_0226_2_rvs_complex_formation, no gene assigned.
- KLMA 40526 folding => r 0229 2 complex in the cytoplasm. r_0229_2_complex_formation, no gene assigned.
- KLMA 70219 folding => r 0229 3 complex in the cytoplasm. r_0229_3_complex_formation, no gene assigned.
- KLMA 40526 folding => r 0230 2 complex in the cytoplasm. r_0230_2_complex_formation, no gene assigned.
- KLMA 70219 folding => r 0230 3 complex in the cytoplasm. r_0230_3_complex_formation, no gene assigned.
- KLMA 40526 folding => r 0231 1 fwd complex in the cytoplasm. r_0231_1_fwd_complex_formation, no gene assigned.
- KLMA 40526 folding => r 0231 1 rvs complex in the cytoplasm. r_0231_1_rvs_complex_formation, no gene assigned.
- KLMA 70219 folding => r 0231 2 fwd complex in the cytoplasm. r_0231_2_fwd_complex_formation, no gene assigned.
- KLMA 70219 folding => r 0231 2 rvs complex in the cytoplasm. r_0231_2_rvs_complex_formation, no gene assigned.
- KLMA 40526 folding => r 0232 1 fwd complex in the cytoplasm. r_0232_1_fwd_complex_formation, no gene assigned.
- KLMA 40526 folding => r 0232 1 rvs complex in the cytoplasm. r_0232_1_rvs_complex_formation, no gene assigned.
- KLMA 70219 folding => r 0232 2 fwd complex in the cytoplasm. r_0232_2_fwd_complex_formation, no gene assigned.
- KLMA 70219 folding => r 0232 2 rvs complex in the cytoplasm. r_0232_2_rvs_complex_formation, no gene assigned.
- KLMA 40526 folding => r 0233 1 fwd complex in the cytoplasm. r_0233_1_fwd_complex_formation, no gene assigned.
- KLMA 40526 folding => r 0233 1 rvs complex in the cytoplasm. r_0233_1_rvs_complex_formation, no gene assigned.
- KLMA 70219 folding => r 0233 2 fwd complex in the cytoplasm. r_0233_2_fwd_complex_formation, no gene assigned.
- KLMA 70219 folding => r 0233 2 rvs complex in the cytoplasm. r_0233_2_rvs_complex_formation, no gene assigned.
- KLMA 40526 folding => r 0234 1 fwd complex in the cytoplasm. r_0234_1_fwd_complex_formation, no gene assigned.
- KLMA 40526 folding => r 0234 1 rvs complex in the cytoplasm. r_0234_1_rvs_complex_formation, no gene assigned.
- KLMA 70219 folding => r 0234 2 fwd complex in the cytoplasm. r_0234_2_fwd_complex_formation, no gene assigned.
- KLMA 70219 folding => r 0234 2 rvs complex in the cytoplasm. r_0234_2_rvs_complex_formation, no gene assigned.
- KLMA 40526 folding => r 0235 1 fwd complex in the cytoplasm. r_0235_1_fwd_complex_formation, no gene assigned.
- KLMA 40526 folding => r 0235 1 rvs complex in the cytoplasm. r_0235_1_rvs_complex_formation, no gene assigned.
- KLMA 70219 folding => r 0235 2 fwd complex in the cytoplasm. r_0235_2_fwd_complex_formation, no gene assigned.
- KLMA 70219 folding => r 0235 2 rvs complex in the cytoplasm. r_0235_2_rvs_complex_formation, no gene assigned.
- KLMA 40526 folding => r 0238 2 complex in the cytoplasm. r_0238_2_complex_formation, no gene assigned.
- KLMA 70219 folding => r 0238 3 complex in the cytoplasm. r_0238_3_complex_formation, no gene assigned.
- KLMA 40526 folding => r 0239 1 fwd complex in the cytoplasm. r_0239_1_fwd_complex_formation, no gene assigned.
- KLMA 40526 folding => r 0239 1 rvs complex in the cytoplasm. r_0239_1_rvs_complex_formation, no gene assigned.
- KLMA 70219 folding => r 0239 2 fwd complex in the cytoplasm. r_0239_2_fwd_complex_formation, no gene assigned.
- KLMA 70219 folding => r 0239 2 rvs complex in the cytoplasm. r_0239_2_rvs_complex_formation, no gene assigned.
- KLMA 40526 folding => r 0240 1 fwd complex in the cytoplasm. r_0240_1_fwd_complex_formation, no gene assigned.
- KLMA 40526 folding => r 0240 1 rvs complex in the cytoplasm. r_0240_1_rvs_complex_formation, no gene assigned.
- KLMA 70219 folding => r 0240 2 fwd complex in the cytoplasm. r_0240_2_fwd_complex_formation, no gene assigned.
- KLMA 70219 folding => r 0240 2 rvs complex in the cytoplasm. r_0240_2_rvs_complex_formation, no gene assigned.
- KLMA 40526 folding => r 0243 2 complex in the cytoplasm. r_0243_2_complex_formation, no gene assigned.
- KLMA 70219 folding => r 0243 3 complex in the cytoplasm. r_0243_3_complex_formation, no gene assigned.
- KLMA 40526 folding => r 0244 1 fwd complex in the cytoplasm. r_0244_1_fwd_complex_formation, no gene assigned.
- KLMA 40526 folding => r 0244 1 rvs complex in the cytoplasm. r_0244_1_rvs_complex_formation, no gene assigned.
- KLMA 70219 folding => r 0244 2 fwd complex in the cytoplasm. r_0244_2_fwd_complex_formation, no gene assigned.
- KLMA 70219 folding => r 0244 2 rvs complex in the cytoplasm. r_0244_2_rvs_complex_formation, no gene assigned.
- KLMA 40526 folding => r 0245 1 fwd complex in the cytoplasm. r_0245_1_fwd_complex_formation, no gene assigned.
- KLMA 40526 folding => r 0245 1 rvs complex in the cytoplasm. r_0245_1_rvs_complex_formation, no gene assigned.
- KLMA 70219 folding => r 0245 2 fwd complex in the cytoplasm. r_0245_2_fwd_complex_formation, no gene assigned.
- KLMA 70219 folding => r 0245 2 rvs complex in the cytoplasm. r_0245_2_rvs_complex_formation, no gene assigned.
- KLMA 40526 folding => r 0248 2 complex in the cytoplasm. r_0248_2_complex_formation, no gene assigned.
- KLMA 70219 folding => r 0248 3 complex in the cytoplasm. r_0248_3_complex_formation, no gene assigned.
- KLMA 40526 folding => r 0249 1 fwd complex in the cytoplasm. r_0249_1_fwd_complex_formation, no gene assigned.
- KLMA 40526 folding => r 0249 1 rvs complex in the cytoplasm. r_0249_1_rvs_complex_formation, no gene assigned.
- KLMA 70219 folding => r 0249 2 fwd complex in the cytoplasm. r_0249_2_fwd_complex_formation, no gene assigned.
- KLMA 70219 folding => r 0249 2 rvs complex in the cytoplasm. r_0249_2_rvs_complex_formation, no gene assigned.
- KLMA 40526 folding => r 0250 1 fwd complex in the cytoplasm. r_0250_1_fwd_complex_formation, no gene assigned.
- KLMA 40526 folding => r 0250 1 rvs complex in the cytoplasm. r_0250_1_rvs_complex_formation, no gene assigned.
- KLMA 70219 folding => r 0250 2 fwd complex in the cytoplasm. r_0250_2_fwd_complex_formation, no gene assigned.
- KLMA 70219 folding => r 0250 2 rvs complex in the cytoplasm. r_0250_2_rvs_complex_formation, no gene assigned.
- KLMA 40526 folding => r 0251 1 fwd complex in the cytoplasm. r_0251_1_fwd_complex_formation, no gene assigned.
- KLMA 40526 folding => r 0251 1 rvs complex in the cytoplasm. r_0251_1_rvs_complex_formation, no gene assigned.
- KLMA 70219 folding => r 0251 2 fwd complex in the cytoplasm. r_0251_2_fwd_complex_formation, no gene assigned.
- KLMA 70219 folding => r 0251 2 rvs complex in the cytoplasm. r_0251_2_rvs_complex_formation, no gene assigned.
- KLMA 40526 folding => r 0252 1 fwd complex in the cytoplasm. r_0252_1_fwd_complex_formation, no gene assigned.
- KLMA 40526 folding => r 0252 1 rvs complex in the cytoplasm. r_0252_1_rvs_complex_formation, no gene assigned.
- KLMA 70219 folding => r 0252 2 fwd complex in the cytoplasm. r_0252_2_fwd_complex_formation, no gene assigned.
- KLMA 70219 folding => r 0252 2 rvs complex in the cytoplasm. r_0252_2_rvs_complex_formation, no gene assigned.
- KLMA 40526 folding => r 0255 2 complex in the cytoplasm. r_0255_2_complex_formation, no gene assigned.
- KLMA 70219 folding => r 0255 3 complex in the cytoplasm. r_0255_3_complex_formation, no gene assigned.
- KLMA 40526 folding => r 0256 1 fwd complex in the cytoplasm. r_0256_1_fwd_complex_formation, no gene assigned.
- KLMA 40526 folding => r 0256 1 rvs complex in the cytoplasm. r_0256_1_rvs_complex_formation, no gene assigned.
- KLMA 70219 folding => r 0256 2 fwd complex in the cytoplasm. r_0256_2_fwd_complex_formation, no gene assigned.
- KLMA 70219 folding => r 0256 2 rvs complex in the cytoplasm. r_0256_2_rvs_complex_formation, no gene assigned.
- KLMA 40526 folding => r 0257 1 fwd complex in the cytoplasm. r_0257_1_fwd_complex_formation, no gene assigned.
- KLMA 40526 folding => r 0257 1 rvs complex in the cytoplasm. r_0257_1_rvs_complex_formation, no gene assigned.
- KLMA 70219 folding => r 0257 2 fwd complex in the cytoplasm. r_0257_2_fwd_complex_formation, no gene assigned.
- KLMA 70219 folding => r 0257 2 rvs complex in the cytoplasm. r_0257_2_rvs_complex_formation, no gene assigned.
- KLMA 70219 folding => r 0260 2 complex in the cytoplasm. r_0260_2_complex_formation, no gene assigned.
- KLMA 70219 folding => r 0261 complex in the cytoplasm. r_0261_complex_formation, no gene assigned.
- KLMA 40526 folding => r 0263 complex in the cytoplasm. r_0263_complex_formation, no gene assigned.
- KLMA 40526 folding => r 0264 complex in the cytoplasm. r_0264_complex_formation, no gene assigned.
- KLMA 40090 folding => r 0265 complex in the cytoplasm. r_0265_complex_formation, no gene assigned.
- KLMA 40526 folding => r 0266 fwd complex in the cytoplasm. r_0266_fwd_complex_formation, no gene assigned.
- KLMA 40526 folding => r 0266 rvs complex in the cytoplasm. r_0266_rvs_complex_formation, no gene assigned.
- KLMA 40526 folding => r 0268 complex in the cytoplasm. r_0268_complex_formation, no gene assigned.
- KLMA 40526 folding => r 0269 complex in the cytoplasm. r_0269_complex_formation, no gene assigned.
- KLMA 40526 folding => r 0270 complex in the cytoplasm. r_0270_complex_formation, no gene assigned.
- KLMA 40526 folding => r 0271 complex in the cytoplasm. r_0271_complex_formation, no gene assigned.
- KLMA 20220 folding => r 0272 fwd complex in the cytoplasm. r_0272_fwd_complex_formation, no gene assigned.
- KLMA 20220 folding => r 0272 rvs complex in the cytoplasm. r_0272_rvs_complex_formation, no gene assigned.
- KLMA 20220 folding => r 0276 fwd complex in the cytoplasm. r_0276_fwd_complex_formation, no gene assigned.
- KLMA 20220 folding => r 0276 rvs complex in the cytoplasm. r_0276_rvs_complex_formation, no gene assigned.
- KLMA 20220 folding => r 0277 fwd complex in the cytoplasm. r_0277_fwd_complex_formation, no gene assigned.
- KLMA 20220 folding => r 0277 rvs complex in the cytoplasm. r_0277_rvs_complex_formation, no gene assigned.